Magnetospirillum magneticum AMB-1 (ModelSEED/ProjectNotebooks), a genome-scale metabolic model of Paramagnetospirillum magneticum: subsystems with one or two reactions
The model file names no subsystems; reactions are grouped by the subsystem or pathway that their identifiers have in BiGG, VMH, KEGG or MetaCyc, so a group may be only a fragment of its pathway.

Starch and sucrose metabolism
- Glucose-1-phosphate + CTP ⇌ CDP-glucose + PPi in the cytosol. CTP:D-glucose-1-phosphate cytidylyltransferase (EC 2.7.7.33), encoded by peg_117.
- Glucose-1-phosphate + ATP ⇌ ADPglucose + PPi in the cytosol. ATP:alpha-D-glucose-1-phosphate adenyltransferase (EC 2.7.7.27), encoded by peg_1846.

L-lysine biosynthesis I
- Pyruvate + L-Aspartate4-semialdehyde → 2 H2O + H+ + Dihydrodipicolinate in the cytosol. L-Aspartate-4-semialdehyde hydro-lyase (adding pyruvate and (EC 4.2.1.52), encoded by peg_2246 or peg_2013.

enterobacterial common antigen biosynthesis
- UDP-N-acetylglucosamine + Undecaprenylphosphate ⇌ UMP + Undecaprenyl diphospho N-acetyl-glucosamine in the cytosol. UDP-N-acetylglucosamine:undecaprenylphosphate N-acetylglucosamine -1-phosphate transferase (EC 2.7.8.33), encoded by peg_954.

Tropane, piperidine and pyridine alkaloid biosynthesis
- 2-Aminoadipate 6-semialdehyde → H2O + H+ + delta1-Piperideine-6-L-carboxylate in the cytosol. 2-Aminoadipate 6-semialdehyde (EC 1.4.1.18), spontaneous (no gene).

rubber biosynthesis
- Isopentenyldiphosphate + Farnesyldiphosphate → trans,trans,cis-Geranylgeranyl diphosphate + PPi in the cytosol. Farnesyl diphosphate:Isopentenyl diphosphate farnesyl transferase (EC 2.5.1.-), encoded by peg_2194.

Taurine and hypotaurine metabolism
- Phosphate + H+ + Acetyl-CoA ⇌ CoA + Acetylphosphate in the cytosol. Acetyl-CoA:orthophosphate acetyltransferase (EC 2.3.1.8), encoded by peg_3543 or peg_2255.
- ATP + H+ + Acetate ⇌ ADP + Acetylphosphate in the cytosol. ATP:acetate phosphotransferase (EC 2.7.2.1, 2.7.2.15), encoded by peg_2254.

molybdenum cofactor biosynthesis
- H2O [cytosol] + ATP [cytosol] + Molybdate [extracellular space] → ADP [cytosol] + Phosphate [cytosol] + H+ [cytosol] + Molybdate [cytosol]. molybdate transport via ABC system (EC 3.6.3.29, 3.A.1.8.-), encoded by peg_3047 or peg_3048 or peg_2636.

beta-Alanine metabolism
- L-Aspartate + H+ → CO2 + beta-Alanine in the cytosol. L-Aspartate 1-carboxy-lyase (EC 4.1.1.11, 4.1.1.15), encoded by peg_3615.
- ATP + beta-Alanine + Pantoate → AMP + PAN + PPi in the cytosol. (R)-Pantoate:beta-alanine ligase (AMP-forming) (EC 6.3.2.1), encoded by peg_3927.

Cyanoamino acid metabolism
- L-Glutamate + L-3-Cyanoalanine ⇌ H2O + gamma-Glutamyl-beta-cyanoalanine in the cytosol. (5-Glutamyl)-peptide:amino-acid 5-glutamyltransferase (EC 2.3.2.2), encoded by peg_1241 or peg_3868.

Benzoate degradation
- NADP + (S)-3-Hydroxybutyryl-CoA ⇌ NADPH + H+ + Acetoacetyl-CoA in the cytosol. (S)-3-Hydroxybutanoyl-CoA:NADP+ oxidoreductase (EC 1.1.1.157), encoded by peg_2295 or peg_3497.
- H+ + 4-Carboxymuconolactone → CO2 + 3-oxoadipate-enol-lactone in the cytosol. 4-Carboxymuconolactone carboxy-lyase (EC 4.1.1.44), encoded by peg_3558.

Lipid A-core biosynthesis (E. coli K-12)
- ADP-L-glycero-D-manno-heptose + kdo2-lipid a ⇌ ADP + heptosyl-kdo2-lipidA in the cytosol. heptosyltransferase I (LPS core synthesis) (EC 2.4.-.-), encoded by INITIAL.
- ADP-L-glycero-D-manno-heptose + heptosyl-kdo2-lipidA ⇌ ADP + heptosyl-heptosyl-kdo2-lipidA in the cytosol. heptosyltransferase II (LPS core synthesis) (EC 2.-.-.-), encoded by peg_496 or peg_4033 or peg_140 or peg_337.

Biosynthesis of siderophore group nonribosomal peptides
- H2O + Isochorismate → Pyruvate + 2,3-Dihydro-2,3-dihydroxybenzoate_C7H7O4 in the cytosol. Isochorismate pyruvate-hydrolase (EC 3.3.2.1), encoded by peg_1237.

aerobic respiration I (cytochrome c)
- Ubiquinone-8 + H+ + NADH → Ubiquinol-8 + NAD in the cytosol. NADH dehydrogenase (ubiquinone-8 ) (EC 1.6.5.2, 1.6.5.3, 1.6.5.9), encoded by peg_195.
- Ubiquinone-8 + Succinate ⇌ Ubiquinol-8 + Fumarate in the cytosol. succinate dehydrogenase (irreversible) (EC 1.3.5.1, 1.3.99.1), encoded by peg_3544 or peg_3545 or peg_944 or peg_3546 or peg_3547.

Glycerolipid metabolism
- H2O + D-Glyceraldehyde + NAD ⇌ 2 H+ + Glycerate + NADH in the cytosol. D-Glyceraldehyde:NAD+ oxidoreductase (EC 1.2.1.3), encoded by peg_3237 or peg_2292.

ophiobolin F biosynthesis
- Geranylgeranyl diphosphate + Isopentenyldiphosphate → pendp + PPi in the cytosol. GGTT (EC 2.5.1.81), encoded by peg_1894.

L-valine degradation I
- Isobutyryl-CoA + FAD ⇌ Methacrylyl-CoA + FADH2 in the cytosol. 2-Methylpropanoyl-CoA:(acceptor) 2,3-oxidoreductase (EC 1.3.8.-), encoded by peg_2287 or peg_3228.

superpathway of histidine, purine, and pyrimidine biosynthesis
- Ubiquinone-8 + S-Dihydroorotate → Ubiquinol-8 + Orotate in the cytosol. dihydoorotic acid dehydrogenase (quinone8) (EC 1.3.3.1, 1.3.5.2), encoded by peg_3485.

superpathway of chorismate metabolism
- Farnesylfarnesylgeraniol + H+ + 1-4-Dihydroxy-2-naphthoate → CO2 + 2-Demethylmenaquinol 8 + PPi in the cytosol. 1,4-dihydroxy-2-naphthoate octaprenyltransferase (EC 2.5.1.74), encoded by peg_2757 or peg_3903.
- H2O + GTP → H+ + 7,8-Dihydroneopterin 3'-triphosphate + Formate in the cytosol. GTP 7,8-8,9-dihydrolase (EC 3.5.4.16), encoded by peg_3798.

D-Alanine metabolism
- L-Alanine ⇌ D-Alanine in the cytosol. L-Alanine racemase (EC 5.1.1.1), encoded by peg_1833.
- ATP + 2 D-Alanine → ADP + Phosphate + H+ + Ala-Ala in the cytosol. D-AlanineD-Alanine ligase (ADP-forming) (EC 6.3.2.4), encoded by peg_3447.

Sulfur metabolism
- 3-phosphoadenylylsulfate + trdrd → trdox + Adenosine 3-5-bisphosphate + Sulfite in the cytosol. adenosine 3',5'-bisphosphate,sulfite:oxidized-thioredoxin oxidoreductase (EC 1.8.4.8), encoded by peg_1941.
- 3 NADPH + 4 H+ + Sulfite → 3 NADP + 3 H2O + H2S in the cytosol. hydrogen-sulfide:NADP+ oxidoreductase (EC 1.8.1.2, 1.8.2.2), encoded by peg_1940.

pyruvate fermentation to hexanol (engineered)
- H+ + NADH + (2E)-Hexenoyl-CoA → Hexanoyl-CoA + NAD in the cytosol. acyl-CoA dehydrogenase (hexanoyl-CoA) (EC 1.3.1.44), encoded by peg_2298 or peg_3241 or peg_635.

Pentose and glucuronate interconversions
- UTP + Glucose-1-phosphate ⇌ UDP-glucose + PPi in the cytosol. UTP:alpha-D-glucose-1-phosphate uridylyltransferase (EC 2.7.7.9), encoded by peg_4008 or peg_545.
- H2O + UDP-glucose + 2 NAD ⇌ 3 H+ + UDPglucuronate + 2 NADH in the cytosol. UDPglucose:NAD+ oxidoreductase (EC 1.1.1.22), encoded by peg_141 or peg_544.

superoxide radicals degradation
- 2 O2- → O2 + H2O2 in the cytosol. Superoxide:superoxide oxidoreductase (EC 1.15.1.1), encoded by peg_2211.

long-chain fatty acid activation
- ATP + H+ + ocdca + CoA → AMP + strcoa + PPi in the cytosol. fatty-acid--CoA ligase (octadecanoate) (EC 6.2.1.3), encoded by peg_3226 or peg_2654 or peg_3231 or peg_2299 or peg_2512.
- Myristic acid + ATP + H+ + CoA → Myristoyl-CoA + AMP + PPi in the cytosol. fatty-acid--CoA ligase (tetradecanoate) (EC 6.2.1.3), encoded by peg_3226 or peg_2654 or peg_3231 or peg_2299 or peg_2512.

superpathway of phospholipid biosynthesis I (bacteria)
- Glycerol-3-phosphate + strcoa → 1-octadecanoyl-sn-glycerol 3-phosphate + CoA in the cytosol. stearoyl-glycerol-3-phosphate O-acyltransferase (EC 2.3.1.15), encoded by peg_3252.

Inositol phosphate metabolism
- H2O + Inositol 1-phosphate → Phosphate + H+ + L-Inositol in the cytosol. myo-Inositol 1-phosphate phosphahydrolase (EC 3.1.3.25), encoded by peg_1146 or peg_2095.
- H2O + Inositol 4-phosphate → Phosphate + H+ + L-Inositol in the cytosol. myo-Inositol 4-phosphate phosphahydrolase (EC 3.1.3.25), encoded by peg_1146 or peg_2095.

superpathway of (Kdo)2-lipid A biosynthesis
- D-Arabinose5-phosphate ⇌ D-Ribulose5-phosphate in the cytosol. D-Arabinose-5-phosphate ketol-isomerase (EC 5.3.1.13), encoded by GAP.

arsenic detoxification (mammals)
- Arsenite [cytosol] ⇌ Arsenite [extracellular space]. arsenite transporter via uniport, encoded by peg_698 or peg_886.

Carbon fixation pathways in prokaryotes
- Succinate + FAD ⇌ Fumarate + FADH2 in the cytosol. Succinate:(acceptor) oxidoreductase (EC 1.3.99.1), encoded by peg_3544 or peg_3545 or peg_944 or peg_3546 or peg_3547.

sedoheptulose bisphosphate bypass
- ATP + Sedoheptulose7-phosphate ⇌ ADP + Sedoheptulose 1,7-bisphosphate in the cytosol. ATP:Sedoheptulose 7-phosphate 1-phosphotransferase (EC 2.7.1.11), encoded by peg_2023.

ATP biosynthesis
- ADP [cytosol] + Phosphate [cytosol] + 4 H+ [extracellular space] ⇌ H2O [cytosol] + ATP [cytosol] + 3 H+ [cytosol]. ATP synthase (four protons for one ATP) (EC 3.6.3.14, 7.1.2.2), encoded by peg_3586 and peg_3587 and peg_3720 and peg_3589 and peg_3721 and peg_3719 and peg_3718 and peg_3722.

(aminomethyl)phosphonate degradation
- H2O + PPi → 2 Phosphate + 2 H+ in the cytosol. Pyrophosphate phosphohydrolase (EC 3.6.1.1), encoded by peg_4041.

Tryptophan metabolism
- H+ + L-Tryptophan → Tryptamine + CO2 in the cytosol. L-Tryptophan decarboxy-lyase (EC 4.1.1.105, 4.1.1.28), encoded by peg_2539.

aminopropanol phosphate biosynthesis II
- H+ + L-2-Amino-acetoacetate → CO2 + Aminoacetone in the cytosol. L-2-amino-3-oxobutanoate decarboxylation (spontaneous), spontaneous (no gene).